Reactions with no subsystem in an organism or community that the file does not name (part 2 of 2)
Subsystem of AAA028K15_SEED_model (celawson87/reverseEcology), a genome-scale metabolic model of an organism or community that the file does not name. It holds 142 reactions and 41 genes.

72. 6-methyl-3-oxo-octanoyl-ACP:NADP+ oxidoreductase (rxn05364_c0), EC 1.1.1.0
   H+ + 6-methyl-3-oxo-octanoyl-ACP + NADPH <=> 6-methyl-3-hydroxy-octanoyl-ACP + NADP  (cytosol_0)
   Genes: AAA028K15_AnnotatedGenome.CDS.576 or AAA028K15_AnnotatedGenome.CDS.540

73. 6-methyl-octanoyl-ACP:malonyl-[acyl-carrier-protein] C-acyltransferase (decarboxylating) (rxn05367_c0), EC 2.3.1.0
   H+ + 6-methyl-octanoyl-ACP + Malonyl-acyl-carrierprotein- => ACP + CO2 + 8-methyl-3-oxo-decanoyl-ACP  (cytosol_0)
   Genes: AAA028K15_AnnotatedGenome.CDS.575 and AAA028K15_AnnotatedGenome.CDS.578

74. 8-methyl-3-oxo-decanoyl-ACP:NADP+ oxidoreductase (rxn05368_c0), EC 1.1.1.0
   H+ + 8-methyl-3-oxo-decanoyl-ACP + NADPH <=> NADP + 8-methyl-3-hydroxy-decanoyl-ACP  (cytosol_0)
   Genes: AAA028K15_AnnotatedGenome.CDS.576 or AAA028K15_AnnotatedGenome.CDS.540

75. DNA replication (rxn13783_c0)
   => DNA replication  (cytosol_0)
   Genes: unknown genes and AAA028K15_AnnotatedGenome.CDS.697 and unknown genes and AAA028K15_AnnotatedGenome.CDS.763 and unknown gene and AAA028K15_AnnotatedGenome.CDS.614 and unknown genes and AAA028K15_AnnotatedGenome.CDS.615 and unknown genes

76. 6-methyl-heptanoyl-ACP:malonyl-[acyl-carrier-protein] C-acyltransferase (decarboxylating) (rxn05417_c0), EC 2.3.1.0
   H+ + Malonyl-acyl-carrierprotein- + 6-methyl-heptanoyl-ACP => 8-methyl-3-oxo-nonanoyl-ACP + ACP + CO2  (cytosol_0)
   Genes: AAA028K15_AnnotatedGenome.CDS.575 and AAA028K15_AnnotatedGenome.CDS.578

77. 8-methyl-3-oxo-nonanoyl-ACP:NADP+ oxidoreductase (rxn05418_c0), EC 1.1.1.0
   8-methyl-3-oxo-nonanoyl-ACP + H+ + NADPH <=> 8-methyl-3-hydroxy-nonanoyl-ACP + NADP  (cytosol_0)
   Genes: AAA028K15_AnnotatedGenome.CDS.576 or AAA028K15_AnnotatedGenome.CDS.540

78. Glycerophosphodiester phosphodiesterase (Glycerophosphoglycerol) (rxn08669_c0), EC 3.1.4.46
   H2O + Glycerophosphoglycerol => Glycerol-3-phosphate + Glycerol  (cytosol_0)
   Genes: AAA028K15_AnnotatedGenome.CDS.596

79. glycerol-3-phosphate acyltransferase (C16:0) (rxn08549_c0), EC 2.3.1.15
   Glycerol-3-phosphate + Palmitoyl-ACP => ACP + 1-hexadecanoyl-sn-glycerol 3-phosphate  (cytosol_0)
   Genes: AAA028K15_AnnotatedGenome.CDS.833 and unknown gene

80. palmitoyl-1-acylglycerol-3-phosphate O-acyltransferase (rxn10211_c0), EC 2.3.1.51
   Palmitoyl-CoA + 1-hexadecanoyl-sn-glycerol 3-phosphate => 1,2-dihexadecanoyl-sn-glycerol 3-phosphate + CoA  (cytosol_0)
   Genes: AAA028K15_AnnotatedGenome.CDS.800

81. CDP-diacylglycerol synthetase (n-C16:0) (rxn08309_c0), EC 2.7.7.41
   1,2-dihexadecanoyl-sn-glycerol 3-phosphate + CTP <=> PPi + CDP-1,2-dihexadecanoylglycerol  (cytosol_0)
   Genes: AAA028K15_AnnotatedGenome.CDS.641

82. 1-hexadecanoyl-sn-glycerol 3-phosphate O-acyltransferase (n-C16:0) (rxn08086_c0), EC 2.3.1.51
   1-hexadecanoyl-sn-glycerol 3-phosphate + Palmitoyl-ACP => ACP + 1,2-dihexadecanoyl-sn-glycerol 3-phosphate  (cytosol_0)
   Genes: AAA028K15_AnnotatedGenome.CDS.800

83. glycerol-3-phosphate acyltransferase (C18:0) (rxn08551_c0), EC 2.3.1.15
   Octadecanoyl-ACP + Glycerol-3-phosphate => 1-octadecanoyl-sn-glycerol 3-phosphate + ACP  (cytosol_0)
   Genes: AAA028K15_AnnotatedGenome.CDS.833 and unknown gene

84. 1-octadecanoyl-sn-glycerol 3-phosphate O-acyltransferase (n-C18:0) (rxn08088_c0), EC 2.3.1.51
   Octadecanoyl-ACP + 1-octadecanoyl-sn-glycerol 3-phosphate => ACP + 1,2-dioctadecanoyl-sn-glycerol 3-phosphate  (cytosol_0)
   Genes: AAA028K15_AnnotatedGenome.CDS.800

85. glycerol-3-phosphate acyltransferase (C18:1) (rxn08552_c0), EC 2.3.1.15
   Glycerol-3-phosphate + Octadecenoyl-ACP => ACP + 1-octadec-11-enoyl-sn-glycerol 3-phosphate  (cytosol_0)
   Genes: AAA028K15_AnnotatedGenome.CDS.833 and unknown gene

86. 1-octadec-7-enoyl-sn-glycerol 3-phosphate O-acyltransferase (n-C18:1) (rxn08089_c0), EC 2.3.1.51
   1-octadec-11-enoyl-sn-glycerol 3-phosphate + Octadecenoyl-ACP => ACP + 1,2-dioctadec-11-enoyl-sn-glycerol 3-phosphate  (cytosol_0)
   Genes: AAA028K15_AnnotatedGenome.CDS.800

87. CDP-diacylglycerol synthetase (n-C18:1) (rxn08312_c0), EC 2.7.7.41
   1,2-dioctadec-11-enoyl-sn-glycerol 3-phosphate + CTP <=> CDP-1,2-dioctadec-11-enoylglycerol + PPi  (cytosol_0)
   Genes: AAA028K15_AnnotatedGenome.CDS.641

88. glycerol-3-phosphate acyltransferase (C14:0) (rxn08547_c0), EC 2.3.1.15
   Glycerol-3-phosphate + Myristoyl-ACP => 1-tetradecanoyl-sn-glycerol 3-phosphate + ACP  (cytosol_0)
   Genes: AAA028K15_AnnotatedGenome.CDS.833 and unknown gene

89. glycerol-3-phosphate acyltransferase (C14:1) (rxn08548_c0), EC 2.3.1.15
   Tetradecenoyl-ACP + Glycerol-3-phosphate => ACP + 1-tetradec-7-enoyl-sn-glycerol 3-phosphate  (cytosol_0)
   Genes: AAA028K15_AnnotatedGenome.CDS.833 and unknown gene

90. 1-tetradec-7-enoyl-sn-glycerol 3-phosphate O-acyltransferase (n-C14:1) (rxn08085_c0), EC 2.3.1.51
   Tetradecenoyl-ACP + 1-tetradec-7-enoyl-sn-glycerol 3-phosphate => ACP + 1,2-ditetradec-7-enoyl-sn-glycerol 3-phosphate  (cytosol_0)
   Genes: AAA028K15_AnnotatedGenome.CDS.800

91. CDP-diacylglycerol synthetase (n-C14:1) (rxn08308_c0), EC 2.7.7.41
   1,2-ditetradec-7-enoyl-sn-glycerol 3-phosphate + CTP <=> PPi + CDP-1,2-ditetradec-7-enoylglycerol  (cytosol_0)
   Genes: AAA028K15_AnnotatedGenome.CDS.641

92. glycerol-3-phosphate acyltransferase (C12:0) (rxn08546_c0), EC 2.3.1.15
   Glycerol-3-phosphate + Dodecanoyl-ACP => 1-dodecanoyl-sn-glycerol 3-phosphate + ACP  (cytosol_0)
   Genes: AAA028K15_AnnotatedGenome.CDS.833 and unknown gene

93. 1-tetradecanoyl-sn-glycerol 3-phosphate O-acyltransferase (n-C12:0) (rxn08083_c0), EC 2.3.1.51
   1-dodecanoyl-sn-glycerol 3-phosphate + Dodecanoyl-ACP => 1,2-didodecanoyl-sn-glycerol 3-phosphate + ACP  (cytosol_0)
   Genes: AAA028K15_AnnotatedGenome.CDS.800

94. CDP-diacylglycerol synthetase (n-C12:0) (rxn08306_c0), EC 2.7.7.41
   1,2-didodecanoyl-sn-glycerol 3-phosphate + CTP <=> PPi + CDP-1,2-didodecanoylglycerol  (cytosol_0)
   Genes: AAA028K15_AnnotatedGenome.CDS.641

95. palmitoyl-glycerol-3-phosphate O-acyltransferase (rxn10202_c0), EC 2.3.1.15
   Palmitoyl-CoA + Glycerol-3-phosphate => 1-hexadecanoyl-sn-glycerol 3-phosphate + CoA  (cytosol_0)
   Genes: AAA028K15_AnnotatedGenome.CDS.833 and unknown gene

96. glycerol-3-phosphate acyltransferase (C16:1) (rxn08550_c0), EC 2.3.1.15
   Hexadecenoyl-ACP + Glycerol-3-phosphate => ACP + 1-hexadec-9-enoyl-sn-glycerol 3-phosphate  (cytosol_0)
   Genes: AAA028K15_AnnotatedGenome.CDS.833 and unknown gene

97. 1-hexadec-7-enoyl-sn-glycerol 3-phosphate O-acyltransferase (n-C16:1) (rxn08087_c0), EC 2.3.1.51
   Hexadecenoyl-ACP + 1-hexadec-9-enoyl-sn-glycerol 3-phosphate => ACP + 1,2-dihexadec-9-enoyl-sn-glycerol 3-phosphate  (cytosol_0)
   Genes: AAA028K15_AnnotatedGenome.CDS.800

98. CDP-diacylglycerol synthetase (n-C16:1) (rxn08310_c0), EC 2.7.7.41
   1,2-dihexadec-9-enoyl-sn-glycerol 3-phosphate + CTP <=> PPi + CDP-1,2-dihexadec-9-enoylglycerol  (cytosol_0)
   Genes: AAA028K15_AnnotatedGenome.CDS.641

99. 8-methyl-nonanoyl-ACP:malonyl-[acyl-carrier-protein] C-acyltransferase (decarboxylating) (rxn05421_c0), EC 2.3.1.0
   8-methyl-nonanoyl-ACP + H+ + Malonyl-acyl-carrierprotein- => ACP + 10-methyl-3-oxo-undecanoyl-ACP + CO2  (cytosol_0)
   Genes: AAA028K15_AnnotatedGenome.CDS.575 and AAA028K15_AnnotatedGenome.CDS.578

100. 10-methyl-3-oxo-undecanoyl-ACP:NADP+ oxidoreductase (rxn05422_c0), EC 1.1.1.0
   H+ + 10-methyl-3-oxo-undecanoyl-ACP + NADPH <=> NADP + 10-methyl-3-hydroxy-undecanoyl-ACP  (cytosol_0)
   Genes: AAA028K15_AnnotatedGenome.CDS.576 or AAA028K15_AnnotatedGenome.CDS.540

101. D-Mannose-6-phosphate ketol-isomerase (rxn00559_c0), EC 5.3.1.8
   D-mannose-6-phosphate <=> D-fructose-6-phosphate  (cytosol_0)
   Genes: AAA028K15_AnnotatedGenome.CDS.764

102. 7-methyl-octanoyl-ACP:malonyl-[acyl-carrier-protein] C-acyltransferase (decarboxylating) (rxn05392_c0), EC 2.3.1.0
   H+ + Malonyl-acyl-carrierprotein- + 7-methyl-octanoyl-ACP => 9-methyl-3-oxo-decanoyl-ACP + ACP + CO2  (cytosol_0)
   Genes: AAA028K15_AnnotatedGenome.CDS.575 and AAA028K15_AnnotatedGenome.CDS.578

103. 9-methyl-3-oxo-decanoyl-ACP:NADP+ oxidoreductase (rxn05393_c0), EC 1.1.1.0
   9-methyl-3-oxo-decanoyl-ACP + H+ + NADPH <=> NADP + 9-methyl-3-hydroxy-decanoyl-ACP  (cytosol_0)
   Genes: AAA028K15_AnnotatedGenome.CDS.576 or AAA028K15_AnnotatedGenome.CDS.540

104. FACOAL160(ISO) (rxn05250_c0), EC 6.2.1.3
   H+ + ATP + fa6 + CoA => AMP + PPi + fa6coa  (cytosol_0)
   Genes: AAA028K15_AnnotatedGenome.CDS.653 or AAA028K15_AnnotatedGenome.CDS.468 or AAA028K15_AnnotatedGenome.CDS.595 or AAA028K15_AnnotatedGenome.CDS.431

105. RNA transcription (rxn13784_c0)
   => RNA transcription  (cytosol_0)
   Genes: unknown genes and AAA028K15_AnnotatedGenome.CDS.696 and unknown genes

106. FACOAL170(ISO) (rxn05252_c0), EC 6.2.1.3
   H+ + ATP + CoA + fa11 => AMP + fa11coa + PPi  (cytosol_0)
   Genes: AAA028K15_AnnotatedGenome.CDS.653 or AAA028K15_AnnotatedGenome.CDS.468 or AAA028K15_AnnotatedGenome.CDS.595 or AAA028K15_AnnotatedGenome.CDS.431

107. citrate hydro-lyase (rxn00973_c0), EC 4.2.1.3
   Citrate <=> Isocitrate  (cytosol_0)
   Genes: unknown genes and AAA028K15_AnnotatedGenome.CDS.801

108. NADH dehydrogenase (demethylmenaquinone-8 & 0 protons) (rxn08976_c0), EC 1.6.5.3
   H+ + NADH + 2-Demethylmenaquinone 8 => NAD + 2-Demethylmenaquinol 8  (cytosol_0)
   Genes: AAA028K15_AnnotatedGenome.CDS.541

109. 4-methyl-pentanoyl-ACP:malonyl-[acyl-carrier-protein] C-acyltransferase (decarboxylating) (rxn05413_c0), EC 2.3.1.0
   H+ + Malonyl-acyl-carrierprotein- + 4-methyl-pentanoyl-ACP => 6-methyl-3-oxo-heptanoyl-ACP + ACP + CO2  (cytosol_0)
   Genes: AAA028K15_AnnotatedGenome.CDS.575 and AAA028K15_AnnotatedGenome.CDS.578

110. 6-methyl-3-oxo-heptanoyl-ACP:NADP+ oxidoreductase (rxn05414_c0), EC 1.1.1.0
   6-methyl-3-oxo-heptanoyl-ACP + H+ + NADPH <=> NADP + 6-methyl-3-hydroxy-heptanoyl-ACP  (cytosol_0)
   Genes: AAA028K15_AnnotatedGenome.CDS.576 or AAA028K15_AnnotatedGenome.CDS.540

111. FACOAL140(ISO) (rxn05247_c0), EC 6.2.1.3
   H+ + ATP + fa1 + CoA => AMP + PPi + fa1coa  (cytosol_0)
   Genes: AAA028K15_AnnotatedGenome.CDS.653 or AAA028K15_AnnotatedGenome.CDS.468 or AAA028K15_AnnotatedGenome.CDS.595 or AAA028K15_AnnotatedGenome.CDS.431

112. NADH dehydrogenase (menaquinone-8 & 0 protons) (rxn08971_c0), EC 1.6.5.3
   H+ + NADH + Menaquinone 8 => NAD + Menaquinol 8  (cytosol_0)
   Genes: AAA028K15_AnnotatedGenome.CDS.541

113. Acetyl-CoA:carbon-dioxide ligase (ADP-forming) (rxn06673_c0), EC 6.4.1.2
   Carboxybiotin-carboxyl-carrier protein + Acetyl-CoA => Holo-[carboxylase] + Malonyl-CoA  (cytosol_0)
   Genes: AAA028K15_AnnotatedGenome.CDS.783 and AAA028K15_AnnotatedGenome.CDS.783

114. MECDPDH (rxn05293_c0)
   H+ + 2-C-methyl-D-erythritol2-4-cyclodiphosphate + NADH => H2O + NAD + 1-Hydroxy-2-methyl-2-butenyl 4-diphosphate  (cytosol_0)
   Genes: AAA028K15_AnnotatedGenome.CDS.644

115. FACOAL150(anteiso) (rxn05248_c0), EC 6.2.1.3
   H+ + ATP + fa4 + CoA => AMP + fa4coa + PPi  (cytosol_0)
   Genes: AAA028K15_AnnotatedGenome.CDS.653 or AAA028K15_AnnotatedGenome.CDS.468 or AAA028K15_AnnotatedGenome.CDS.595 or AAA028K15_AnnotatedGenome.CDS.431

116. 5-methyl-hexanoyl-ACP:malonyl-[acyl-carrier-protein] C-acyltransferase (decarboxylating) (rxn05388_c0), EC 2.3.1.0
   H+ + 5-methyl-hexanoyl-ACP + Malonyl-acyl-carrierprotein- => ACP + CO2 + 7-methyl-3-oxo-octanoyl-ACP  (cytosol_0)
   Genes: AAA028K15_AnnotatedGenome.CDS.575 and AAA028K15_AnnotatedGenome.CDS.578

117. 7-methyl-3-oxo-octanoyl-ACP:NADP+ oxidoreductase (rxn05389_c0), EC 1.1.1.0
   H+ + 7-methyl-3-oxo-octanoyl-ACP + NADPH <=> NADP + 7-methyl-3-hydroxy-octanoyl-ACP  (cytosol_0)
   Genes: AAA028K15_AnnotatedGenome.CDS.576 or AAA028K15_AnnotatedGenome.CDS.540

118. 12-methyl-tridecanoyl-ACP:malonyl-[acyl-carrier-protein] C-acyltransferase (decarboxylating) (rxn05429_c0), EC 2.3.1.0
   H+ + 12-methyl-tridecanoyl-ACP + Malonyl-acyl-carrierprotein- => ACP + CO2 + 14-methyl-3-oxo-pentadecanoyl-ACP  (cytosol_0)
   Genes: AAA028K15_AnnotatedGenome.CDS.575 and AAA028K15_AnnotatedGenome.CDS.578

119. 14-methyl-3-oxo-pentadecanoyl-ACP:NADP+ oxidoreductase (rxn05430_c0), EC 1.1.1.0
   H+ + 14-methyl-3-oxo-pentadecanoyl-ACP + NADPH <=> NADP + 14-methyl-3-hydroxy-pentadecanoyl-ACP  (cytosol_0)
   Genes: AAA028K15_AnnotatedGenome.CDS.576 or AAA028K15_AnnotatedGenome.CDS.540

120. FACOAL170(anteiso) (rxn05251_c0), EC 6.2.1.3
   H+ + ATP + fa12 + CoA => fa12coa + AMP + PPi  (cytosol_0)
   Genes: AAA028K15_AnnotatedGenome.CDS.653 or AAA028K15_AnnotatedGenome.CDS.468 or AAA028K15_AnnotatedGenome.CDS.595 or AAA028K15_AnnotatedGenome.CDS.431

121. 8-methyl-decanoyl-ACP:malonyl-[acyl-carrier-protein] C-acyltransferase (decarboxylating) (rxn05371_c0), EC 2.3.1.0
   8-methyl-decanoyl-ACP + H+ + Malonyl-acyl-carrierprotein- => ACP + CO2 + 10-methyl-3-oxo-dodecanoyl-ACP  (cytosol_0)
   Genes: AAA028K15_AnnotatedGenome.CDS.575 and AAA028K15_AnnotatedGenome.CDS.578

122. 10-methyl-3-oxo-dodecanoyl-ACP:NADP+ oxidoreductase (rxn05372_c0), EC 1.1.1.0
   H+ + 10-methyl-3-oxo-dodecanoyl-ACP + NADPH <=> 10-methyl-3-hydroxy-dodecanoyl-ACP + NADP  (cytosol_0)
   Genes: AAA028K15_AnnotatedGenome.CDS.576 or AAA028K15_AnnotatedGenome.CDS.540

123. 11-methyl-dodecanoyl-ACP:malonyl-[acyl-carrier-protein] C-acyltransferase (decarboxylating) (rxn05400_c0), EC 2.3.1.0
   H+ + Malonyl-acyl-carrierprotein- + 11-methyl-dodecanoyl-ACP => 13-methyl-3-oxo-tetra-decanoyl-ACP + ACP + CO2  (cytosol_0)
   Genes: AAA028K15_AnnotatedGenome.CDS.575 and AAA028K15_AnnotatedGenome.CDS.578

124. 13-methyl-3-oxo-tetra-decanoyl-ACP:NADP+ oxidoreductase (rxn05401_c0), EC 1.1.1.0
   13-methyl-3-oxo-tetra-decanoyl-ACP + H+ + NADPH <=> NADP + 13-methyl-3-hydroxy-tetra-decanoyl-ACP  (cytosol_0)
   Genes: AAA028K15_AnnotatedGenome.CDS.576 or AAA028K15_AnnotatedGenome.CDS.540

125. 10-methyl-undecanoyl-ACP:malonyl-[acyl-carrier-protein] C-acyltransferase (decarboxylating) (rxn05425_c0), EC 2.3.1.0
   H+ + Malonyl-acyl-carrierprotein- + 10-methyl-undecanoyl-ACP => 12-methyl-3-oxo-tridecanoyl-ACP + ACP + CO2  (cytosol_0)
   Genes: AAA028K15_AnnotatedGenome.CDS.575 and AAA028K15_AnnotatedGenome.CDS.578

126. 12-methyl-3-oxo-tridecanoyl-ACP:NADP+ oxidoreductase (rxn05426_c0), EC 1.1.1.0
   12-methyl-3-oxo-tridecanoyl-ACP + H+ + NADPH <=> NADP + 12-methyl-3-hydroxy-tridecanoyl-ACP  (cytosol_0)
   Genes: AAA028K15_AnnotatedGenome.CDS.576 or AAA028K15_AnnotatedGenome.CDS.540

127. Undecaprenyl-diphospho-N-acetylmuramoyl-(N-acetylglucosamine)- (rxn03406_c0), EC 6.3.1.2
   ATP + NH3 + Undecaprenyl-diphospho-N-acetylmuramoyl-(N-acetylglucosamine)-L-alanyl-D-glutamyl-L-lysyl-D-alanyl-D-alanine => H+ + Phosphate + Undecaprenyl-diphospho-N-acetylmuramoyl-(N-acetylglucosamine)-L-alanyl-D-glutaminyl-L-lysyl-D-alanyl-D-alanine + ADP  (cytosol_0)
   Genes: AAA028K15_AnnotatedGenome.CDS.456

128. aldehyde dehydrogenase (aminoacetaldehyde, NAD) (rxn05735_c0)
   H2O + NAD + Aminoacetaldehyde => 2 H+ + NADH + Glycine  (cytosol_0)
   Genes: AAA028K15_AnnotatedGenome.CDS.682 or AAA028K15_AnnotatedGenome.CDS.772

129. aminopeptidase (rxn12638_c0)
   gly-pro-L + H2O => H+ + L-Proline + Glycine  (cytosol_0)
   Genes: AAA028K15_AnnotatedGenome.CDS.840

130. aminopeptidase (rxn12643_c0), EC 3.4.13.18
   H2O + Ala-Leu => L-Leucine + L-Alanine  (cytosol_0)
   Genes: AAA028K15_AnnotatedGenome.CDS.840

131. fatty-acid--CoA ligase (octadecenoate) (rxn09448_c0), EC 6.2.1.3
   octadecenoate + H+ + ATP + CoA => AMP + Octadecenoyl-CoA + PPi  (cytosol_0)
   Genes: AAA028K15_AnnotatedGenome.CDS.653 or AAA028K15_AnnotatedGenome.CDS.468 or AAA028K15_AnnotatedGenome.CDS.595 or AAA028K15_AnnotatedGenome.CDS.431

132. 13-methyl-tetra-decanoyl-ACP:malonyl-[acyl-carrier-protein] C-acyltransferase (decarboxylating) (rxn05404_c0), EC 2.3.1.0
   13-methyl-tetra-decanoyl-ACP + H+ + Malonyl-acyl-carrierprotein- => 15-methyl-3-oxo-hexa-decanoyl-ACP + ACP + CO2  (cytosol_0)
   Genes: AAA028K15_AnnotatedGenome.CDS.575 and AAA028K15_AnnotatedGenome.CDS.578

133. 15-methyl-3-oxo-hexa-decanoyl-ACP:NADP+ oxidoreductase (rxn05405_c0), EC 1.1.1.0
   15-methyl-3-oxo-hexa-decanoyl-ACP + H+ + NADPH <=> NADP + 15-methyl-3-hydroxy-hexa-decanoyl-ACP  (cytosol_0)
   Genes: AAA028K15_AnnotatedGenome.CDS.576 or AAA028K15_AnnotatedGenome.CDS.540

134. 10-methyl-dodecanoyl-ACP:malonyl-[acyl-carrier-protein] C-acyltransferase (decarboxylating) (rxn05375_c0), EC 2.3.1.0
   10-methyl-dodecanoyl-ACP + H+ + Malonyl-acyl-carrierprotein- => ACP + CO2 + 12-methyl-3-oxo-tetra-decanoyl-ACP  (cytosol_0)
   Genes: AAA028K15_AnnotatedGenome.CDS.575 and AAA028K15_AnnotatedGenome.CDS.578

135. 12-methyl-3-oxo-tetra-decanoyl-ACP:NADP+ oxidoreductase (rxn05376_c0), EC 1.1.1.0
   H+ + 12-methyl-3-oxo-tetra-decanoyl-ACP + NADPH <=> 12-methyl-3-hydroxy-tetra-decanoyl-ACP + NADP  (cytosol_0)
   Genes: AAA028K15_AnnotatedGenome.CDS.576 or AAA028K15_AnnotatedGenome.CDS.540

136. 12-methyl-tetra-decanoyl-ACP:malonyl-[acyl-carrier-protein] C-acyltransferase (decarboxylating) (rxn05379_c0), EC 2.3.1.0
   12-methyl-tetra-decanoyl-ACP + H+ + Malonyl-acyl-carrierprotein- => ACP + CO2 + 14-methyl-3-oxo-hexa-decanoyl-ACP  (cytosol_0)
   Genes: AAA028K15_AnnotatedGenome.CDS.575 and AAA028K15_AnnotatedGenome.CDS.578

137. 14-methyl-3-oxo-hexa-decanoyl-ACP:NADP+ oxidoreductase (rxn05380_c0), EC 1.1.1.0
   H+ + 14-methyl-3-oxo-hexa-decanoyl-ACP + NADPH <=> 14-methyl-3-hydroxy-hexa-decanoyl-ACP + NADP  (cytosol_0)
   Genes: AAA028K15_AnnotatedGenome.CDS.576 or AAA028K15_AnnotatedGenome.CDS.540

138. fatty-acid--CoA ligase (hexadecenoate), peroxisomal (rxn09450_c0), EC 6.2.1.3
   H+ + ATP + hexadecenoate + CoA => Hexadecenoyl-CoA + AMP + PPi  (cytosol_0)
   Genes: AAA028K15_AnnotatedGenome.CDS.653 or AAA028K15_AnnotatedGenome.CDS.468 or AAA028K15_AnnotatedGenome.CDS.595 or AAA028K15_AnnotatedGenome.CDS.431

139. (S)-2-methylbutanoyl-CoA:oxygen 2,3-oxidoreductase (rxn02268_c0), EC 1.3.99.2
   2 2-Methylbutyryl-CoA + O2 => 2 H2O + 2 Tiglyl-CoA  (cytosol_0)
   Genes: AAA028K15_AnnotatedGenome.CDS.853 or AAA028K15_AnnotatedGenome.CDS.861 or AAA028K15_AnnotatedGenome.CDS.545 or AAA028K15_AnnotatedGenome.CDS.440

140. rxn04132 (rxn04132_c0)
   H2O + 5-Hydroxyisourate => CO2 + (R)-Allantoin  (cytosol_0)
   Genes: unknown gene

141. rxn04133 (rxn04133_c0)
   H2O + 5-Hydroxyisourate => Allantoin + CO2  (cytosol_0)
   Genes: unknown gene

142. EX H (EX_cpd00067_e0)
   H+ <=> H_b  (extracellular_0)